Pathway: Aminoacyl-tRNA biosynthesis - Wolbachia endosymbiont of Aedes aegypti
KEGG pathway weg00970
Organism: Wolbachia endosymbiont of Aedes aegypti (Prokaryotes > Bacteria > Alphaproteobacteria > Wolbachia)
The steps and any description are KEGG's general ones. This genome's genes are matched to them by orthology.
Class: Genetic Information Processing > Translation

[Reactions]
  L-Tyrosine => L-Tyrosyl-tRNA(Tyr). ATP + L-Tyrosine + tRNA(Tyr) <=> AMP + Diphosphate + L-Tyrosyl-tRNA(Tyr) (R02918, EC 6.1.1.1). Catalysed by tyrosyl-tRNA synthetase: tyrS (L0Z57_05545).
  L-Alanine => L-Alanyl-tRNA. ATP + L-Alanine + tRNA(Ala) <=> AMP + Diphosphate + L-Alanyl-tRNA (R03038, EC 6.1.1.7). Catalysed by alanyl-tRNA synthetase: alaS (L0Z57_04255).
  L-Arginine => L-Arginyl-tRNA(Arg). ATP + L-Arginine + tRNA(Arg) <=> AMP + Diphosphate + L-Arginyl-tRNA(Arg) (R03646, EC 6.1.1.19). Catalysed by arginyl-tRNA synthetase: argS (L0Z57_02020).
  L-Asparaginyl-tRNA(Asn) => L-Aspartyl-tRNA(Asn). L-Asparaginyl-tRNA(Asn) + L-Glutamate + Orthophosphate + ADP <=> L-Aspartyl-tRNA(Asn) + L-Glutamine + ATP + H2O (R04212, EC 6.3.5.6). Catalysed by aspartyl-tRNA(Asn)/glutamyl-tRNA(Gln) amidotransferase subunit A: gatA (L0Z57_02485); aspartyl-tRNA(Asn)/glutamyl-tRNA(Gln) amidotransferase subunit B: gatB (L0Z57_00710); aspartyl-tRNA(Asn)/glutamyl-tRNA(Gln) amidotransferase subunit C: gatC (L0Z57_00180).
  L-Cysteine => L-Cysteinyl-tRNA(Cys). ATP + L-Cysteine + tRNA(Cys) <=> AMP + Diphosphate + L-Cysteinyl-tRNA(Cys) (R03650, EC 6.1.1.16). Catalysed by cysteinyl-tRNA synthetase: cysS (L0Z57_00725).
  Glutaminyl-tRNA => L-Glutamyl-tRNA(Gln). Glutaminyl-tRNA + L-Glutamate + Orthophosphate + ADP <=> L-Glutamyl-tRNA(Gln) + L-Glutamine + ATP + H2O (R03905, EC 6.3.5.7). Catalysed by aspartyl-tRNA(Asn)/glutamyl-tRNA(Gln) amidotransferase subunit A: gatA; aspartyl-tRNA(Asn)/glutamyl-tRNA(Gln) amidotransferase subunit B: gatB; aspartyl-tRNA(Asn)/glutamyl-tRNA(Gln) amidotransferase subunit C: gatC.
  Glycine => Glycyl-tRNA(Gly). ATP + Glycine + tRNA(Gly) <=> AMP + Diphosphate + Glycyl-tRNA(Gly) (R03654, EC 6.1.1.14). Catalysed by glycyl-tRNA synthetase alpha chain: L0Z57_00765; glycyl-tRNA synthetase beta chain: glyS (L0Z57_00760).
  L-Histidine => L-Histidyl-tRNA(His). ATP + L-Histidine + tRNA(His) <=> AMP + Diphosphate + L-Histidyl-tRNA(His) (R03655, EC 6.1.1.21). Catalysed by histidyl-tRNA synthetase: hisS (L0Z57_05355).
  L-Isoleucine => L-Isoleucyl-tRNA(Ile). ATP + L-Isoleucine + tRNA(Ile) <=> AMP + Diphosphate + L-Isoleucyl-tRNA(Ile) (R03656, EC 6.1.1.5). Catalysed by isoleucyl-tRNA synthetase: L0Z57_02105.
  L-Leucine => L-Leucyl-tRNA. ATP + L-Leucine + tRNA(Leu) <=> AMP + Diphosphate + L-Leucyl-tRNA (R03657, EC 6.1.1.4). Catalysed by leucyl-tRNA synthetase: leuS (L0Z57_00280).
  L-Lysine => L-Lysyl-tRNA. ATP + L-Lysine + tRNA(Lys) <=> AMP + Diphosphate + L-Lysyl-tRNA (R03658, EC 6.1.1.6). Catalysed by lysyl-tRNA synthetase, class I: L0Z57_04240.
  L-Methionine => L-Methionyl-tRNA. ATP + L-Methionine + tRNA(Met) <=> AMP + Diphosphate + L-Methionyl-tRNA (R03659, EC 6.1.1.10). Catalysed by methionyl-tRNA synthetase: metG (L0Z57_01765).
  L-Methionyl-tRNA + 10-Formyltetrahydrofolate <=> Tetrahydrofolate + N-Formylmethionyl-tRNA (R03940, EC 2.1.2.9). Catalysed by methionyl-tRNA formyltransferase: fmt (L0Z57_04275).
  L-Phenylalanine => L-Phenylalanyl-tRNA(Phe). ATP + L-Phenylalanine + tRNA(Phe) <=> AMP + Diphosphate + L-Phenylalanyl-tRNA(Phe) (R03660, EC 6.1.1.20). Catalysed by phenylalanyl-tRNA synthetase alpha chain: pheS (L0Z57_00645); phenylalanyl-tRNA synthetase beta chain: pheT (L0Z57_02115).
  L-Proline => L-Prolyl-tRNA(Pro). ATP + L-Proline + tRNA(Pro) <=> AMP + Diphosphate + L-Prolyl-tRNA(Pro) (R03661, EC 6.1.1.15). Catalysed by prolyl-tRNA synthetase: L0Z57_04015.
  L-Serine => L-Seryl-tRNA(Ser). ATP + L-Serine + tRNA(Ser) <=> AMP + Diphosphate + L-Seryl-tRNA(Ser) (R03662, EC 6.1.1.11). Catalysed by seryl-tRNA synthetase: serS (L0Z57_00145).
  L-Threonine => L-Threonyl-tRNA(Thr). ATP + L-Threonine + tRNA(Thr) <=> AMP + Diphosphate + L-Threonyl-tRNA(Thr) (R03663, EC 6.1.1.3). Catalysed by threonyl-tRNA synthetase: thrS (L0Z57_04850).
  L-Tryptophan => L-Tryptophanyl-tRNA(Trp). ATP + L-Tryptophan + tRNA(Trp) <=> AMP + Diphosphate + L-Tryptophanyl-tRNA(Trp) (R03664, EC 6.1.1.2). Catalysed by tryptophanyl-tRNA synthetase: trpS (L0Z57_03975).
  L-Valine => L-Valyl-tRNA(Val). ATP + L-Valine + tRNA(Val) <=> AMP + Diphosphate + L-Valyl-tRNA(Val) (R03665, EC 6.1.1.9). Catalysed by valyl-tRNA synthetase: L0Z57_02305.
  L-Aspartate => L-Aspartyl-tRNA(Asp). tRNA(Asp) + L-Aspartate + ATP <=> L-Aspartyl-tRNA(Asp) + Diphosphate + AMP (R05577, EC 6.1.1.12). Catalysed by aspartyl-tRNA synthetase: aspS (L0Z57_02060).
  L-Glutamate => L-Glutamyl-tRNA(Glu). tRNA(Glu) + L-Glutamate + ATP <=> L-Glutamyl-tRNA(Glu) + Diphosphate + AMP (R05578, EC 6.1.1.17). Catalysed by glutamyl-tRNA synthetase: gltX (L0Z57_02165), gltX (L0Z57_03865).
  L-Serine => L-Seryl-tRNA(Sec). ATP + L-Serine + tRNA(Sec) <=> AMP + Diphosphate + L-Seryl-tRNA(Sec) (R08218, EC 6.1.1.11). Catalysed by seryl-tRNA synthetase: serS.

[Other genes on the map]
  L0Z57_04830: tRNA-Ala [K14218]
  L0Z57_03845: tRNA-Arg [K14219]
  L0Z57_05620: tRNA-Arg [K14219]
  L0Z57_02640: tRNA-Asp [K14221]
  L0Z57_04090: tRNA-Gln [K14223]
  L0Z57_04350: tRNA-Gly [K14225]
  L0Z57_00665: tRNA-Ile [K14227]
  L0Z57_05750: tRNA-Met [K14230]
  L0Z57_02590: tRNA-Phe [K14231]
  L0Z57_00445: tRNA-Thr [K14234]
